One subsystem of Lactobacillus reuteri strain RC-14 (Tjmoutinho/Lactobacillus), a genome-scale metabolic model of Limosilactobacillus reuteri: 3 reactions and 2 genes.
The model file names no subsystems; reactions are grouped by the subsystem or pathway that their identifiers have in BiGG, VMH, KEGG or MetaCyc, so a group may be only a fragment of its pathway.

1. rxn03366, EC 1.2.1.-
   H2O + NADP + 5-(2'-Formylethyl)-4,6-dihydroxypicolinate <=> NADPH + 2 H+ + 5-(2'-Carboxyethyl)-4,6-dihydroxypicolinate  (cytosol)
   Genes: 1598_._370_._peg_._176

2. rxn03365, EC 1.2.1.-
   H2O + NAD + 5-(2'-Formylethyl)-4,6-dihydroxypicolinate <=> NADH + 2 H+ + 5-(2'-Carboxyethyl)-4,6-dihydroxypicolinate  (cytosol)
   Genes: 1598_._370_._peg_._176

3. Indole-3-acetamide amidohydrolase, EC 3.5.1.4
   H2O + Indole-3-acetamide => NH3 + Indoleacetate  (cytosol)
   Genes: 1598_._370_._peg_._511

Subsystem: Tryptophan metabolism